# Tyrosine metabolism - Clostridioides difficile R20291
KEGG pathway cdl00350
Organism: Clostridioides difficile R20291 (Prokaryotes > Bacteria > Clostridia > Clostridioides)
Genes are placed on KEGG's reference pathway by orthology. The organism may not use every step.
Class: Metabolism > Amino acid metabolism

Reactions
* L-Tyrosine <=> 3-(4-Hydroxyphenyl)pyruvate. L-Tyrosine + 2-Oxoglutarate <=> 3-(4-Hydroxyphenyl)pyruvate + L-Glutamate (R00734, EC 2.6.1.1, 2.6.1.9). Catalysed by aspartate aminotransferase: aspC (CDR20291_0105), CDR20291_1180; histidinol-phosphate aminotransferase: hisC (CDR20291_1398), CDR20291_2107; aspartate aminotransferase: CDR20291_2719.
* 3,4-Dihydroxyphenylethyleneglycol <=> 3,4-Dihydroxymandelaldehyde. 3,4-Dihydroxyphenylethyleneglycol + NAD+ <=> 3,4-Dihydroxymandelaldehyde + NADH + H+ (R04880, EC 1.1.1.1). Catalysed by acetaldehyde dehydrogenase / alcohol dehydrogenase: adhE (CDR20291_0339), adhE (CDR20291_2800).
